Monobactam biosynthesis - Vibrio anguillarum M3
KEGG pathway lag00261
Organism: Vibrio anguillarum M3 (Prokaryotes > Bacteria > other Gammaproteobacteria > Vibrio)
The steps and any description are KEGG's general ones. This genome's genes are matched to them by orthology.
Class: Metabolism > Biosynthesis of other secondary metabolites

Monobactams are beta-lactam antibiotics containing a monocyclic beta-lactam nucleus, which is structurally different from penicillin and cephalosporin core structures with another fused ring. This diagram shows biosynthesis of nocardicin A, a naturally occurring monobactam, via the pentapeptide formed by condensation of L-4-hydroxyphenylglycine (L-pHPG), L-arginine and L-serine. Other naturally occurring monobactams are also shown but the biosynthetic pathway is not yet fully characterized. Sulfazecin and other 3-aminomonobactamic acid derivatives are derived from serine or threonine, and tabtoxinine-beta-lactam is a phytotoxin. Aztreonam, a synthetic monobactam originally isolated as SQ 26,180 from Chromobacterium violaceum, is the first clinically used monobactam.

[Reactions]
  L-4-Hydroxyphenylglycine + L-Arginine + L-Serine => Nocardicin G. 5 ATP + 3 L-4-Hydroxyphenylglycine + L-Arginine + L-Serine + H2O <=> 5 AMP + 5 Diphosphate + Nocardicin G + L-4-Hydroxyphenylglycyl-L-arginine (R10880). Catalysed by MbtH protein: N175_10490.
  L-Aspartate => 4-Phospho-L-aspartate. ATP + L-Aspartate <=> ADP + 4-Phospho-L-aspartate (R00480, EC 2.7.2.4). Catalysed by aspartate kinase: N175_12930, N175_14080, N175_15700; bifunctional aspartokinase / homoserine dehydrogenase 1: thrA (N175_04200); bifunctional aspartokinase / homoserine dehydrogenase 2: metL (N175_02590).
  Sulfate => Adenylyl sulfate. ATP + Sulfate <=> Diphosphate + Adenylyl sulfate (R00529, EC 2.7.7.4). Catalysed by sulfate adenylyltransferase subunit 1: cysN (N175_03210); sulfate adenylyltransferase subunit 2: N175_03205.
  Pyruvate + L-Aspartate 4-semialdehyde => (2S,4S)-4-Hydroxy-2,3,4,5-tetrahydrodipicolinate. L-Aspartate 4-semialdehyde + Pyruvate <=> (2S,4S)-4-Hydroxy-2,3,4,5-tetrahydrodipicolinate + H2O (R10147, EC 4.3.3.7). Catalysed by 4-hydroxy-tetrahydrodipicolinate synthase: N175_05225.
  (2S,4S)-4-Hydroxy-2,3,4,5-tetrahydrodipicolinate => 2,3,4,5-Tetrahydrodipicolinate. 2,3,4,5-Tetrahydrodipicolinate + NAD+ + H2O <=> (2S,4S)-4-Hydroxy-2,3,4,5-tetrahydrodipicolinate + NADH + H+ (R04198, EC 1.17.1.8). Catalysed by 4-hydroxy-tetrahydrodipicolinate reductase: N175_04090.
  (2S,4S)-4-Hydroxy-2,3,4,5-tetrahydrodipicolinate => 2,3,4,5-Tetrahydrodipicolinate. 2,3,4,5-Tetrahydrodipicolinate + NADP+ + H2O <=> (2S,4S)-4-Hydroxy-2,3,4,5-tetrahydrodipicolinate + NADPH + H+ (R04199, EC 1.17.1.8). Catalysed by 4-hydroxy-tetrahydrodipicolinate reductase: N175_04090.

[Other genes on the map]
  N175_05455: aspartate-semialdehyde dehydrogenase [K00133; EC 1.2.1.11]
  N175_05820: aspartate-semialdehyde dehydrogenase [K00133; EC 1.2.1.11]

[Compounds on the reference map, across all species]
S-Adenosyl-L-methionine; Pyruvate; L-Aspartate; Sulfate; L-Arginine; L-Serine; L-Tyrosine; L-Threonine; Adenylyl sulfate; L-Aspartate 4-semialdehyde; Isonocardicin A; 3-(4-Hydroxyphenyl)pyruvate; Nocardicin E; Nocardicin A; 4-Phospho-L-aspartate; (S)-4-Hydroxymandelate; 4-Hydroxyphenylglyoxylate; 2,3,4,5-Tetrahydrodipicolinate; N-Acetyl-L-2-amino-6-oxopimelate; L-4-Hydroxyphenylglycine; SQ 26180; Nocardicin C; Isonocardicin C; Nocardicin G; (2S,4S)-4-Hydroxy-2,3,4,5-tetrahydrodipicolinate; C20911; C20912; C20913; C20914; C20915; C20916; Tabtoxin; Tabtoxinine-beta-lactam; Isotabtoxin; Tabtoxinine-delta-lactam; N1-Acetyl-tabtoxinine-beta-lactam; Sulfazecin; MM 42842; 3alpha-Hydroxy-3-aminoacylmonobactamic acid

[Related pathways]
  Alanine, aspartate and glutamate metabolism; Glycine, serine and threonine metabolism; Lysine biosynthesis; Phenylalanine, tyrosine and tryptophan biosynthesis
